Biosynthesis of secondary metabolites - Cryptococcus decagattii (part 2 of 3)
KEGG pathway cdec01110
Organism: Cryptococcus decagattii (Eukaryotes > Fungi > Basidiomycetes > Tremellomycetes)
Projected from a reference pathway through KEGG orthologs, so not all of it need apply to this organism.

Further reactions
- Cycloartenol <=> 24-Methylidenecycloartanol. Cycloartenol + S-Adenosyl-L-methionine <=> 24-Methylidenecycloartanol + S-Adenosyl-L-homocysteine (R07481, EC 2.1.1.41). Catalysed by sterol 24-C-methyltransferase: IAS62_002070.
- Obtusifoliol <=> 4alpha-Methyl-5alpha-ergosta-8,14,24(28)-trien-3beta-ol. Obtusifoliol + 3 [Reduced NADPH---hemoprotein reductase] + 3 Oxygen <=> 4alpha-Methyl-5alpha-ergosta-8,14,24(28)-trien-3beta-ol + Formate + 3 [Oxidized NADPH---hemoprotein reductase] + 4 H2O (R05731, EC 1.14.14.154). Catalysed by sterol 14alpha-demethylase: IAS62_003687.
- 4alpha-Methyl-5alpha-ergosta-8,14,24(28)-trien-3beta-ol <=> 4alpha-Methylfecosterol. 4alpha-Methyl-5alpha-ergosta-8,14,24(28)-trien-3beta-ol + NADPH + H+ <=> 4alpha-Methylfecosterol + NADP+ (R07483, EC 1.3.1.70). Catalysed by Delta14-sterol reductase: IAS62_003612.
- Delta7-Avenasterol <=> 5-Dehydroavenasterol. Delta7-Avenasterol + 2 Ferrocytochrome b5 + Oxygen + 2 H+ <=> 5-Dehydroavenasterol + 2 Ferricytochrome b5 + 2 H2O (R07486, EC 1.14.19.20). Catalysed by Delta7-sterol 5-desaturase: IAS62_001917.
- OPC8-CoA <=> trans-2-Enoyl-OPC8-CoA. OPC8-CoA + FAD <=> trans-2-Enoyl-OPC8-CoA + FADH2 (R07888, EC 1.3.3.6). Catalysed by acyl-CoA oxidase: IAS62_005416 (89992186).
- 3-Oxo-OPC8-CoA <=> OPC6-CoA. OPC6-CoA + Acetyl-CoA <=> CoA + 3-Oxo-OPC8-CoA (R07891, EC 2.3.1.16). Catalysed by acetyl-CoA acyltransferase 1: IAS62_000773, IAS62_001950.
- OPC6-CoA <=> trans-2-Enoyl-OPC6-CoA. OPC6-CoA + FAD <=> trans-2-Enoyl-OPC6-CoA + FADH2 (R07892, EC 1.3.3.6). Catalysed by acyl-CoA oxidase: IAS62_005416.
- 3-Oxo-OPC6-CoA <=> OPC4-CoA. OPC4-CoA + Acetyl-CoA <=> CoA + 3-Oxo-OPC6-CoA (R07895, EC 2.3.1.16). Catalysed by acetyl-CoA acyltransferase 1: IAS62_000773, IAS62_001950.
- OPC4-CoA <=> trans-2-Enoyl-OPC4-CoA. OPC4-CoA + FAD <=> trans-2-Enoyl-OPC4-CoA + FADH2 (R07896, EC 1.3.3.6). Catalysed by acyl-CoA oxidase: IAS62_005416.
- 3-Oxo-OPC4-CoA <=> (+)-7-Isojasmonic acid CoA. (+)-7-Isojasmonic acid CoA + Acetyl-CoA <=> CoA + 3-Oxo-OPC4-CoA (R07899, EC 2.3.1.16). Catalysed by acetyl-CoA acyltransferase 1: IAS62_000773, IAS62_001950.
- trans-Anhydromevalonate 5-phosphate <=> Isopentenyl phosphate. trans-Anhydromevalonate 5-phosphate <=> Isopentenyl phosphate + CO2 (R12895, EC 4.1.1.126). Catalysed by flavin prenyltransferase: IAS62_002632 (89989405).
- L-Glutamate <=> L-Glutamyl-tRNA(Glu). tRNA(Glu) + L-Glutamate + ATP <=> L-Glutamyl-tRNA(Glu) + Diphosphate + AMP (R05578, EC 6.1.1.17). Catalysed by glutamyl-tRNA synthetase: IAS62_003728 (89990500), IAS62_004833 (89991604).
- 4-Hydroxybenzoate + all-trans-Polyprenyl diphosphate <=> 4-Hydroxy-3-polyprenylbenzoate. all-trans-Polyprenyl diphosphate + 4-Hydroxybenzoate <=> 4-Hydroxy-3-polyprenylbenzoate + Diphosphate (R05000, EC 2.5.1.39). Catalysed by 4-hydroxybenzoate polyprenyltransferase: IAS62_001370 (89988145).
- 4-Hydroxy-3-polyprenylbenzoate <=> 2-Polyprenylphenol. 2-Polyprenylphenol + CO2 <=> 4-Hydroxy-3-polyprenylbenzoate (R04985, EC 4.1.1.98). Catalysed by flavin prenyltransferase: IAS62_002632.
- 2-Methoxy-6-all-trans-polyprenyl-1,4-benzoquinol <=> 5-Methoxy-2-methyl-3-(all-trans-polyprenyl)benzene-1,4-diol. S-Adenosyl-L-methionine + 2-Methoxy-6-all-trans-polyprenyl-1,4-benzoquinol <=> S-Adenosyl-L-homocysteine + 5-Methoxy-2-methyl-3-(all-trans-polyprenyl)benzene-1,4-diol (R09737, EC 2.1.1.201). Catalysed by 2-methoxy-6-polyprenyl-1,4-benzoquinol methylase: IAS62_003590 (89990362).
- D-Fructose 6-phosphate <=> D-Mannose 6-phosphate. D-Mannose 6-phosphate <=> D-Fructose 6-phosphate (R00772, EC 5.3.1.8). Catalysed by mannose-6-phosphate isomerase: IAS62_002548 (89989321), IAS62_005256 (89992026).
- D-Mannose 6-phosphate <=> D-Mannose 1-phosphate (R01818, EC 5.4.2.8). Catalysed by phosphomannomutase: IAS62_006220 (89992989).
- D-Mannose 1-phosphate <=> GDP-mannose. GTP + D-Mannose 1-phosphate <=> Diphosphate + GDP-mannose (R00885, EC 2.7.7.13). Catalysed by mannose-1-phosphate guanylyltransferase: IAS62_001235 (89988010), IAS62_002831 (89989604).
- L-Aspartate 4-semialdehyde <=> (2S,4S)-4-Hydroxy-2,3,4,5-tetrahydrodipicolinate. L-Aspartate 4-semialdehyde + Pyruvate <=> (2S,4S)-4-Hydroxy-2,3,4,5-tetrahydrodipicolinate + H2O (R10147, EC 4.3.3.7). Catalysed by 4-hydroxy-tetrahydrodipicolinate synthase: IAS62_005343 (89992113).
- Phosphoenolpyruvate + D-Erythrose 4-phosphate <=> 2-Dehydro-3-deoxy-D-arabino-heptonate 7-phosphate. Phosphoenolpyruvate + D-Erythrose 4-phosphate + H2O <=> 2-Dehydro-3-deoxy-D-arabino-heptonate 7-phosphate + Orthophosphate (R01826, EC 2.5.1.54). Catalysed by 3-deoxy-7-phosphoheptulonate synthase: IAS62_000819 (89987595), IAS62_001118 (89987893), IAS62_005210 (89991980).
- 5-O-(1-Carboxyvinyl)-3-phosphoshikimate <=> Chorismate. 5-O-(1-Carboxyvinyl)-3-phosphoshikimate <=> Chorismate + Orthophosphate (R01714, EC 4.2.3.5). Catalysed by chorismate synthase: IAS62_005490 (89992260).
- L-Tryptophan <=> Tryptamine. L-Tryptophan <=> Tryptamine + CO2 (R00685, EC 4.1.1.105, 4.1.1.28). Catalysed by aromatic-L-amino-acid/L-tryptophan decarboxylase: IAS62_000566 (89987342).
- Amylose <=> Starch (R02110, EC 2.4.1.18). Catalysed by 1,4-alpha-glucan branching enzyme: IAS62_002043 (89988817).
- O-Acetyl-L-serine + Hydrogen sulfide <=> L-Cysteine. O-Acetyl-L-serine + Hydrogen sulfide <=> L-Cysteine + Acetate (R00897, EC 2.5.1.47). Catalysed by cysteine synthase: IAS62_000743 (89987519), IAS62_005503 (89992273).
- L-Histidine => Hercynine. L-Histidine + 3 S-Adenosyl-L-methionine + H+ <=> Hercynine + 3 S-Adenosyl-L-homocysteine (R01169, EC 2.1.1.44). Catalysed by L-histidine Nalpha-methyltransferase / hercynylcysteine S-oxide synthase: IAS62_005248 (89992018).
- trans,trans-Farnesyl diphosphate <=> ditrans,polycis-Polyprenyl diphosphate. trans,trans-Farnesyl diphosphate + n Isopentenyl diphosphate <=> ditrans,polycis-Polyprenyl diphosphate + n Diphosphate (R05556, EC 2.5.1.87). Catalysed by ditrans,polycis-polyprenyl diphosphate synthase: IAS62_000315 (89987091).
- trans,trans-Farnesyl diphosphate <=> all-trans-Hexaprenyl diphosphate. trans,trans-Farnesyl diphosphate + 3 Isopentenyl diphosphate <=> all-trans-Hexaprenyl diphosphate + 3 Diphosphate (R09245, EC 2.5.1.83). Catalysed by hexaprenyl diphosphate synthase: IAS62_006032 (89992801).
- trans,trans-Farnesyl diphosphate <=> S-Farnesyl protein. trans,trans-Farnesyl diphosphate + Protein-cysteine <=> S-Farnesyl protein + Diphosphate (R09844, EC 2.5.1.58). Catalysed by protein farnesyltransferase subunit beta: IAS62_003967 (89990739); protein farnesyltransferase/geranylgeranyltransferase type-1 subunit alpha: IAS62_004424 (89991196).
- S-Farnesyl protein <=> Protein C-terminal S-farnesyl-L-cysteine. S-Farnesyl protein + H2O <=> Protein C-terminal S-farnesyl-L-cysteine + Peptide (R09845, EC 3.4.24.84). Catalysed by STE24 endopeptidase: IAS62_005232 (89992002); intramembrane prenyl-peptidase: IAS62_005038 (89991809).
- Protein C-terminal S-farnesyl-L-cysteine <=> Protein C-terminal S-farnesyl-L-cysteine methyl ester. S-Adenosyl-L-methionine + Protein C-terminal S-farnesyl-L-cysteine <=> S-Adenosyl-L-homocysteine + Protein C-terminal S-farnesyl-L-cysteine methyl ester (R04496, EC 2.1.1.100). Catalysed by protein-S-isoprenylcysteine O-methyltransferase: IAS62_001445 (89988220).
- Farnesylcysteine <=> 2-trans,6-trans-Farnesal. Farnesylcysteine + Oxygen + H2O <=> 2-trans,6-trans-Farnesal + L-Cysteine + Hydrogen peroxide (R09562, EC 1.8.3.5, 1.8.3.6). Catalysed by prenylcysteine oxidase / farnesylcysteine lyase: IAS62_004925 (89991696).
- Lanosterol <=> 4,4-Dimethyl-5alpha-cholesta-8,14,24-trien-3beta-ol. Lanosterol + 6 Reduced ferredoxin + 6 H+ + 3 Oxygen <=> 4,4-Dimethyl-5alpha-cholesta-8,14,24-trien-3beta-ol + Formate + 6 Oxidized ferredoxin + 4 H2O (R12323, EC 1.14.15.36). Catalysed by sterol 14alpha-demethylase: IAS62_003687.
- Acetyl-CoA + Oxaloacetate <=> Citrate. ATP + Citrate + CoA <=> ADP + Orthophosphate + Acetyl-CoA + Oxaloacetate (R00352, EC 2.3.3.8). Catalysed by ATP citrate (pro-S)-lyase: IAS62_000079 (89986855).
- Acetyl-CoA <=> Malonyl-CoA. ATP + Acetyl-CoA + HCO3- <=> ADP + Orthophosphate + Malonyl-CoA (R00742, EC 6.4.1.2). Catalysed by acetyl-CoA carboxylase / biotin carboxylase 1: IAS62_003946 (89990718).
- Acetaldehyde <=> Acetate. Acetaldehyde + NAD+ + H2O <=> Acetate + NADH + H+ (R00710, EC 1.2.1.3). Catalysed by aldehyde dehydrogenase (NAD+): IAS62_000463 (89987239), IAS62_000657 (89987433), IAS62_004114 (89990886), IAS62_006263 (89993031); aldehyde dehydrogenase family 7 member A1: IAS62_001698 (89988472).
- Acetate <=> Acetyl-CoA. ATP + Acetate + CoA <=> AMP + Diphosphate + Acetyl-CoA (R00235, EC 6.2.1.1). Catalysed by acetyl-CoA synthetase: IAS62_001634 (89988408).
- Propanoyl-CoA + Acetyl-CoA <=> 2-Methylacetoacetyl-CoA. Propanoyl-CoA + Acetyl-CoA <=> CoA + 2-Methylacetoacetyl-CoA (R00927, EC 2.3.1.16). Catalysed by acetyl-CoA acyltransferase 2: IAS62_001911; acetyl-CoA acyltransferase 1: IAS62_000773, IAS62_001950.
- cis-beta-D-Glucosyl-2-hydroxycinnamate <=> cis-2-Hydroxycinnamate. cis-beta-D-Glucosyl-2-hydroxycinnamate + H2O <=> cis-2-Hydroxycinnamate + D-Glucose (R04998, EC 3.2.1.21). Catalysed by beta-glucosidase: IAS62_001288 (89988063), IAS62_005738 (89992508), IAS62_006200 (89992969).
- 4-Hydroxybenzoate + all-trans-Nonaprenyl diphosphate <=> 3-Nonaprenyl-4-hydroxybenzoate. all-trans-Nonaprenyl diphosphate + 4-Hydroxybenzoate <=> Diphosphate + 3-Nonaprenyl-4-hydroxybenzoate (R07273, EC 2.5.1.39). Catalysed by 4-hydroxybenzoate polyprenyltransferase: IAS62_001370.
- L-Aspartate <=> Oxaloacetate. L-Aspartate + 2-Oxoglutarate <=> Oxaloacetate + L-Glutamate (R00355, EC 2.6.1.1). Catalysed by aspartate aminotransferase, mitochondrial: IAS62_005912, IAS62_006275.
- Oxaloacetate <=> Phosphoenolpyruvate. ATP + Oxaloacetate <=> ADP + Phosphoenolpyruvate + CO2 (R00341, EC 4.1.1.49). Catalysed by phosphoenolpyruvate carboxykinase (ATP): IAS62_002454 (89989227).
- Pyruvate <=> Phosphoenolpyruvate. ATP + Pyruvate <=> ADP + Phosphoenolpyruvate (R00200, EC 2.7.1.40). Catalysed by pyruvate kinase: IAS62_001229 (89988004).
- Pyruvate <=> Acetyl-CoA. Pyruvate + CoA + NAD+ <=> Acetyl-CoA + CO2 + NADH + H+ (R00209, EC 1.2.1.104). Catalysed by pyruvate dehydrogenase E1 component subunit alpha: IAS62_004169 (89990941); pyruvate dehydrogenase E1 component subunit beta: IAS62_000710 (89987486); dihydrolipoyl dehydrogenase: IAS62_005138; pyruvate dehydrogenase E2 component (dihydrolipoyllysine-residue acetyltransferase): IAS62_000421 (89987197).
- 4-Coumarate <=> 4-Hydroxystyrene. 4-Coumarate <=> 4-Hydroxystyrene + CO2 (R02952, EC 4.1.1.102). Catalysed by flavin prenyltransferase: IAS62_002632.
- 3,4-Dihydroxy-L-phenylalanine <=> Dopamine. 3,4-Dihydroxy-L-phenylalanine <=> Dopamine + CO2 (R02080, EC 4.1.1.28). Catalysed by aromatic-L-amino-acid/L-tryptophan decarboxylase: IAS62_000566.
- Dopamine <=> 3,4-Dihydroxyphenylacetaldehyde. Dopamine + H2O + Oxygen <=> 3,4-Dihydroxyphenylacetaldehyde + Ammonia + Hydrogen peroxide (R04300, EC 1.4.3.21, 1.4.3.4). Catalysed by monoamine oxidase: IAS62_000744 (89987520); primary-amine oxidase: IAS62_000656 (89987432).
- L-Tyrosine <=> 3-(4-Hydroxyphenyl)pyruvate. L-Tyrosine + 2-Oxoglutarate <=> 3-(4-Hydroxyphenyl)pyruvate + L-Glutamate (R00734, EC 2.6.1.1, 2.6.1.5, 2.6.1.57, 2.6.1.9). Catalysed by histidinol-phosphate aminotransferase: IAS62_002063; aromatic amino acid aminotransferase I / 2-aminoadipate transaminase: IAS62_002059; aspartate aminotransferase, mitochondrial: IAS62_005912, IAS62_006275.
- L-Tyrosine <=> Tyramine. L-Tyrosine <=> Tyramine + CO2 (R00736, EC 4.1.1.28). Catalysed by aromatic-L-amino-acid/L-tryptophan decarboxylase: IAS62_000566.
- Geranylgeranyl diphosphate <=> all-trans-Hexaprenyl diphosphate. Geranylgeranyl diphosphate + 2 Isopentenyl diphosphate <=> all-trans-Hexaprenyl diphosphate + 2 Diphosphate (R09246, EC 2.5.1.82). Catalysed by hexaprenyl diphosphate synthase: IAS62_006032.
- Dimethylallyl diphosphate <=> tRNA containing 6-isopentenyladenosine. Dimethylallyl diphosphate + tRNA adenine <=> Diphosphate + tRNA containing 6-isopentenyladenosine (R01122, EC 2.5.1.75). Catalysed by tRNA dimethylallyltransferase: IAS62_003363 (89990135).
- Menaquinone <=> Menaquinol. Menaquinone + H+ + NADH <=> Menaquinol + NAD+ (R02964, EC 1.6.5.2). Catalysed by NAD(P)H dehydrogenase (quinone): IAS62_002196 (89988970).
- Phylloquinol <=> Phylloquinone. Phylloquinone + NADH + H+ <=> Phylloquinol + NAD+ (R03816, EC 1.6.5.2). Catalysed by NAD(P)H dehydrogenase (quinone): IAS62_002196.
- L-Glutamate <=> 2-Oxoglutarate. 2 L-Glutamate + NAD+ <=> L-Glutamine + 2-Oxoglutarate + NADH + H+ (R00093, EC 1.4.1.14). Catalysed by glutamate synthase (NADH): IAS62_005369 (89992139).
- 2-Oxoglutarate <=> (R)-2-Hydroxybutane-1,2,4-tricarboxylate. Acetyl-CoA + H2O + 2-Oxoglutarate <=> (R)-2-Hydroxybutane-1,2,4-tricarboxylate + CoA (R00271, EC 2.3.3.14). Catalysed by homocitrate synthase: IAS62_000542 (89987318).
- (R)-2-Hydroxybutane-1,2,4-tricarboxylate <=> (Z)-But-1-ene-1,2,4-tricarboxylate. (R)-2-Hydroxybutane-1,2,4-tricarboxylate <=> (Z)-But-1-ene-1,2,4-tricarboxylate + H2O (R03444, EC 4.2.1.-). Catalysed by homoaconitase: IAS62_005821 (89992590).
- 2-Oxoglutarate <=> Succinyl-CoA. 2-Oxoglutarate + CoA + NAD+ <=> Succinyl-CoA + CO2 + NADH + H+ (R08549, EC 1.2.1.105). Catalysed by 2-oxoglutarate dehydrogenase E1 component: IAS62_003228 (89990001); dihydrolipoyl dehydrogenase: IAS62_005138.
- L-Glutamate <=> L-Glutamyl 5-phosphate. ATP + L-Glutamate <=> ADP + L-Glutamyl 5-phosphate (R00239, EC 2.7.2.11). Catalysed by glutamate 5-kinase: IAS62_005719 (89992489).
- L-Glutamate <=> N-Acetyl-L-glutamate. Acetyl-CoA + L-Glutamate <=> CoA + N-Acetyl-L-glutamate (R00259, EC 2.3.1.1). Catalysed by amino-acid N-acetyltransferase: IAS62_001089 (89987864).
- N-Acetyl-L-glutamate <=> N-Acetyl-L-glutamate 5-phosphate. ATP + N-Acetyl-L-glutamate <=> ADP + N-Acetyl-L-glutamate 5-phosphate (R02649, EC 2.7.2.8). Catalysed by N-acetyl-gamma-glutamyl-phosphate reductase / acetylglutamate kinase: IAS62_003953 (89990725).
- Uroporphyrinogen I <=> Coproporphyrinogen I. Uroporphyrinogen I <=> Coproporphyrinogen I + 4 CO2 (R04972, EC 4.1.1.37). Catalysed by uroporphyrinogen decarboxylase: IAS62_003056.
- Coproporphyrinogen III <=> Coproporphyrin III. Coproporphyrinogen III + 3 Oxygen <=> Coproporphyrin III + 3 Hydrogen peroxide (R04178, EC 1.3.3.15). Catalysed by protoporphyrinogen/coproporphyrinogen III oxidase: IAS62_002956.
- Heme <=> Heme O. Heme + H2O + trans,trans-Farnesyl diphosphate <=> Heme O + Diphosphate (R07411, EC 2.5.1.141). Catalysed by heme o synthase: IAS62_000622 (89987398).
- Heme O <=> Heme A. Heme O + H2O + 2 Acceptor <=> Heme A + 2 Reduced acceptor (R07412, EC 1.17.99.9). Catalysed by heme a synthase: IAS62_005935 (89992704).
- Heme <=> Biliverdin. Heme + 6 Reduced ferredoxin + 3 Oxygen + 6 H+ <=> Biliverdin + Fe2+ + CO + 6 Oxidized ferredoxin + 3 H2O (R11579, EC 1.14.15.20). Catalysed by heme oxygenase (biliverdin-producing, ferredoxin): IAS62_003850 (89990622).
- 3-Phospho-D-glycerate <=> 3-Phospho-D-glyceroyl phosphate. ATP + 3-Phospho-D-glycerate <=> ADP + 3-Phospho-D-glyceroyl phosphate (R01512, EC 2.7.2.3). Catalysed by phosphoglycerate kinase: IAS62_002795 (89989568).
- 3-Phospho-D-glycerate <=> 3-Phosphonooxypyruvate. 3-Phospho-D-glycerate + NAD+ <=> 3-Phosphonooxypyruvate + NADH + H+ (R01513, EC 1.1.1.95). Catalysed by D-3-phosphoglycerate dehydrogenase / 2-oxoglutarate reductase: IAS62_001658 (89988432).
- L-Serine <=> Pyruvate. L-Serine <=> Pyruvate + Ammonia (R00220, EC 4.3.1.17, 4.3.1.19). Catalysed by threonine dehydratase: IAS62_004871 (89991642); L-serine/L-threonine ammonia-lyase: IAS62_004485 (89991257), IAS62_004751 (89991522).
- O-Phospho-L-serine <=> 3-Phosphonooxypyruvate. O-Phospho-L-serine + 2-Oxoglutarate <=> 3-Phosphonooxypyruvate + L-Glutamate (R04173, EC 2.6.1.52). Catalysed by phosphoserine aminotransferase: IAS62_005709 (89992479).
- L-Serine <=> L-Cysteine. L-Serine + Hydrogen sulfide <=> L-Cysteine + H2O (R00891, EC 4.2.1.22). Catalysed by cystathionine beta-synthase: IAS62_001799 (89988573).
- L-Serine <=> L-Cystathionine. L-Serine + L-Homocysteine <=> L-Cystathionine + H2O (R01290, EC 4.2.1.22). Catalysed by cystathionine beta-synthase: IAS62_001799.
- L-Cystathionine <=> L-Cysteine. L-Cystathionine + H2O <=> L-Cysteine + Ammonia + 2-Oxobutanoate (R01001, EC 4.4.1.1). Catalysed by cystathionine gamma-lyase: IAS62_006310 (89993078).
- 2-Oxo-5-methylthiopentanoic acid <=> Homomethionine. 2-Oxo-5-methylthiopentanoic acid + L-Amino acid <=> Homomethionine + 2-Oxo acid (R08622, EC 2.6.1.-). Catalysed by branched-chain amino acid aminotransferase: IAS62_005449, IAS62_006392.
- L-Homocysteine <=> L-Methionine. 5-Methyltetrahydropteroyltri-L-glutamate + L-Homocysteine <=> Tetrahydropteroyltri-L-glutamate + L-Methionine (R04405, EC 2.1.1.14). Catalysed by 5-methyltetrahydropteroyltriglutamate--homocysteine methyltransferase: IAS62_004959 (89991730).
- L-Homocysteine <=> L-Methionine. S-Methyl-L-methionine + L-Homocysteine <=> 2 L-Methionine (R11063, EC 2.1.1.10). Catalysed by homocysteine S-methyltransferase: IAS62_005335 (89992105).
- 2-Phospho-D-glycerate <=> Phosphoenolpyruvate. 2-Phospho-D-glycerate <=> Phosphoenolpyruvate + H2O (R00658, EC 4.2.1.11). Catalysed by enolase 1/2/3: IAS62_000851 (89987627), IAS62_006489 (89993257).
- 2-Phospho-D-glycerate <=> 3-Phospho-D-glycerate (R01518, EC 5.4.2.12). Catalysed by 2,3-bisphosphoglycerate-independent phosphoglycerate mutase: IAS62_004762 (89991533).
- Ammonia <=> L-Glutamine. L-Glutamine + H2O <=> L-Glutamate + Ammonia (R00256, EC 6.3.5.5). Catalysed by carbamoyl-phosphate synthase large subunit: IAS62_005888; carbamoyl-phosphate synthase small subunit: IAS62_000557; carbamoyl-phosphate synthase / aspartate carbamoyltransferase: IAS62_001819.
- L-Proline <=> (S)-1-Pyrroline-5-carboxylate. L-Proline + NAD+ <=> (S)-1-Pyrroline-5-carboxylate + NADH + H+ (R01248, EC 1.5.1.2). Catalysed by pyrroline-5-carboxylate reductase: IAS62_003802 (89990574).
- L-Proline <=> (S)-1-Pyrroline-5-carboxylate. L-Proline + NADP+ <=> (S)-1-Pyrroline-5-carboxylate + NADPH + H+ (R01251, EC 1.5.1.2). Catalysed by pyrroline-5-carboxylate reductase: IAS62_003802.
- L-Proline <=> (S)-1-Pyrroline-5-carboxylate. L-Proline + Quinone <=> (S)-1-Pyrroline-5-carboxylate + Hydroquinone (R01253, EC 1.5.5.2). Catalysed by proline dehydrogenase: IAS62_004244 (89991016), IAS62_004245 (89991017), IAS62_005833 (89992602).
- ATP + Glycerol <=> ADP + sn-Glycerol 3-phosphate (R00847, EC 2.7.1.30). Catalysed by glycerol kinase: IAS62_000384 (89987160).
- ATP + Glycerone <=> ADP + Glycerone phosphate (R01011, EC 2.7.1.29). Catalysed by triose/dihydroxyacetone kinase / FAD-AMP lyase (cyclizing): IAS62_001115 (89987890), IAS62_001600 (89988375).
- Links 1-Acylglycerol and Glycerol. 1-Acylglycerol + H2O <=> Glycerol + Fatty acid (R01351, EC 3.1.1.23). Catalysed by acylglycerol lipase: IAS62_001788 (89988562), IAS62_003335 (89990108).
- Links D-Glyceraldehyde and D-Glycerate. D-Glyceraldehyde + NAD+ + H2O <=> D-Glycerate + NADH + H+ (R01752, EC 1.2.1.3). Catalysed by aldehyde dehydrogenase (NAD+): IAS62_000463, IAS62_000657, IAS62_004114, IAS62_006263; aldehyde dehydrogenase family 7 member A1: IAS62_001698.
- Links Glycerol and Glycerone. Glycerol + NADP+ <=> Glycerone + NADPH + H+ (R01039, EC 1.1.1.156). Catalysed by glycerol 2-dehydrogenase (NADP+): IAS62_000278 (89987054), IAS62_004653 (89991425).
- Links Triacylglycerol and 1,2-Diacyl-sn-glycerol. Triacylglycerol + H2O <=> 1,2-Diacyl-sn-glycerol + Fatty acid (R02250, EC 3.1.1.3). Catalysed by triacylglycerol lipase: IAS62_001406 (89988181), IAS62_004454 (89991226); lipase ATG15: IAS62_001436 (89988211).
- 1,2-Diacyl-sn-glycerol <=> Phosphatidate. Phosphatidate + H2O <=> 1,2-Diacyl-sn-glycerol + Orthophosphate (R02239, EC 3.1.3.4). Catalysed by phosphatidate phosphatase LPIN: IAS62_005200 (89991970); diacylglycerol diphosphate phosphatase / phosphatidate phosphatase: IAS62_001642 (89988416), IAS62_005964 (89992733).
- CDP-diacylglycerol <=> Phosphatidylserine. CDP-diacylglycerol + L-Serine <=> CMP + Phosphatidylserine (R01800, EC 2.7.8.8). Catalysed by CDP-diacylglycerol---serine O-phosphatidyltransferase: IAS62_001564 (89988339).
- Phosphatidylserine <=> Phosphatidylethanolamine. Phosphatidylserine <=> Phosphatidylethanolamine + CO2 (R02055, EC 4.1.1.65). Catalysed by phosphatidylserine decarboxylase: IAS62_001593 (89988368), IAS62_002820 (89989593), IAS62_004137 (89990909), IAS62_005230 (89992000), IAS62_005305 (89992075).
- Phosphatidylethanolamine <=> Phosphatidate. Phosphatidylethanolamine + H2O <=> Ethanolamine + Phosphatidate (R02051, EC 3.1.4.4). Catalysed by phospholipase D1/2: IAS62_004580 (89991352), IAS62_005135 (89991905).
- Phosphatidate <=> CDP-diacylglycerol. CTP + Phosphatidate <=> Diphosphate + CDP-diacylglycerol (R01799, EC 2.7.7.41). Catalysed by phosphatidate cytidylyltransferase: IAS62_000562 (89987338).
- Phosphatidylcholine <=> Phosphatidate. Phosphatidylcholine + H2O <=> Phosphatidate + Choline (R01310, EC 3.1.4.4). Catalysed by phospholipase D1/2: IAS62_004580, IAS62_005135.
- Phosphatidate <=> 1-Acyl-sn-glycerol 3-phosphate. Phosphatidate + CoA <=> 1-Acyl-sn-glycerol 3-phosphate + Acyl-CoA (R02241, EC 2.3.1.51). Catalysed by lysophosphatidate acyltransferase: IAS62_006603 (89993371); lysophospholipid acyltransferase: IAS62_003370 (89990142).
- Links 1,2-Diacyl-sn-glycerol and Triacylglycerol. Phospholipid + 1,2-Diacyl-sn-glycerol <=> Lysophospholipid + Triacylglycerol (R05333, EC 2.3.1.158). Catalysed by phospholipid:diacylglycerol acyltransferase: IAS62_000619 (89987395).
- 1,2-Diacyl-sn-glycerol <=> Phosphatidate. CTP + 1,2-Diacyl-sn-glycerol <=> CDP + Phosphatidate (R09944, EC 2.7.1.174). Catalysed by diacylglycerol kinase (CTP): IAS62_001578 (89988353).
- Phosphatidylethanolamine <=> Phosphatidyl-N-methylethanolamine. S-Adenosyl-L-methionine + Phosphatidylethanolamine <=> S-Adenosyl-L-homocysteine + Phosphatidyl-N-methylethanolamine (R02056, EC 2.1.1.17). Catalysed by phosphatidylethanolamine/phosphatidyl-N-methylethanolamine N-methyltransferase: IAS62_005099 (89991869); phosphatidylethanolamine N-methyltransferase: IAS62_003005 (89989778).
- Phosphatidyl-N-methylethanolamine <=> Phosphatidyl-N-dimethylethanolamine. S-Adenosyl-L-methionine + Phosphatidyl-N-methylethanolamine <=> S-Adenosyl-L-homocysteine + Phosphatidyl-N-dimethylethanolamine (R03424, EC 2.1.1.71). Catalysed by phosphatidylethanolamine/phosphatidyl-N-methylethanolamine N-methyltransferase: IAS62_005099.
- Phosphatidyl-N-dimethylethanolamine <=> Phosphatidylcholine. S-Adenosyl-L-methionine + Phosphatidyl-N-dimethylethanolamine <=> S-Adenosyl-L-homocysteine + Phosphatidylcholine (R01320, EC 2.1.1.71). Catalysed by phosphatidylethanolamine/phosphatidyl-N-methylethanolamine N-methyltransferase: IAS62_005099.
- Phosphatidylethanolamine <=> 1,2-Diacyl-sn-glycerol. CDP-ethanolamine + 1,2-Diacyl-sn-glycerol <=> CMP + Phosphatidylethanolamine (R02057, EC 2.7.8.1). Catalysed by ethanolaminephosphotransferase: IAS62_004195 (89990967).
- ADP <=> ATP. ATP + NDP <=> ADP + Nucleoside triphosphate (R00331, EC 2.7.4.6). Catalysed by nucleoside-diphosphate kinase: IAS62_000018 (89986794), IAS62_004464 (89991236).
- L-Ornithine <=> L-Glutamate 5-semialdehyde. L-Ornithine + 2-Oxoglutarate <=> L-Glutamate 5-semialdehyde + L-Glutamate (R00667, EC 2.6.1.13). Catalysed by ornithine--oxo-acid transaminase: IAS62_000636 (89987412).
- L-Glutamate 5-semialdehyde <=> L-Glutamyl 5-phosphate. L-Glutamate 5-semialdehyde + Orthophosphate + NADP+ <=> L-Glutamyl 5-phosphate + NADPH + H+ (R03313, EC 1.2.1.41). Catalysed by glutamate-5-semialdehyde dehydrogenase: IAS62_000782 (89987558).
- N-Acetyl-L-glutamate 5-semialdehyde <=> N-Acetyl-L-glutamate 5-phosphate. N-Acetyl-L-glutamate 5-semialdehyde + Orthophosphate + NADP+ <=> N-Acetyl-L-glutamate 5-phosphate + NADPH + H+ (R03443, EC 1.2.1.38). Catalysed by N-acetyl-gamma-glutamyl-phosphate reductase / acetylglutamate kinase: IAS62_003953.
- L-Ornithine <=> Putrescine. L-Ornithine <=> Putrescine + CO2 (R00670, EC 4.1.1.17). Catalysed by ornithine decarboxylase: IAS62_001042 (89987817).
- N-Methylputrescine <=> 1-Methylpyrrolinium. N-Methylputrescine + Oxygen + H+ <=> 1-Methylpyrrolinium + Hydrogen peroxide + Ammonia (R04027, EC 1.4.3.21). Catalysed by primary-amine oxidase: IAS62_000656.
- S-Adenosylmethioninamine + Putrescine <=> Spermidine. S-Adenosylmethioninamine + Putrescine <=> 5'-Methylthioadenosine + Spermidine (R01920, EC 2.5.1.16). Catalysed by spermidine synthase / saccharopine dehydrogenase (NADP+, L-glutamate-forming): IAS62_002680 (89989453).
- sn-Glycerol 3-phosphate <=> Glycerone phosphate. sn-Glycerol 3-phosphate + NAD+ <=> Glycerone phosphate + NADH + H+ (R00842, EC 1.1.1.8). Catalysed by glycerol-3-phosphate dehydrogenase (NAD+): IAS62_001292 (89988067), IAS62_003608 (89990380).
- sn-Glycerol 3-phosphate <=> Glycerone phosphate. sn-Glycerol 3-phosphate + FAD <=> Glycerone phosphate + FADH2 (R00848, EC 1.1.5.3). Catalysed by glycerol-3-phosphate dehydrogenase: IAS62_001100 (89987875), IAS62_001101 (89987876).
- sn-Glycerol 3-phosphate <=> 1-Acyl-sn-glycerol 3-phosphate. sn-Glycerol 3-phosphate + Acyl-CoA <=> 1-Acyl-sn-glycerol 3-phosphate + CoA (R00851, EC 2.3.1.15). Catalysed by glycerol-3-phosphate O-acyltransferase / dihydroxyacetone phosphate acyltransferase: IAS62_001324 (89988099), IAS62_002586 (89989359).
- D-Ribulose 5-phosphate <=> D-Xylulose 5-phosphate (R01529, EC 5.1.3.1). Catalysed by ribulose-phosphate 3-epimerase: IAS62_001749 (89988523).
- 4-Hydroxy-3-polyprenylbenzoate <=> 3,4-Dihydroxy-5-polyprenylbenzoate. 4-Hydroxy-3-polyprenylbenzoate + 2 Reduced [2Fe-2S] ferredoxin + Oxygen + 2 H+ <=> 3,4-Dihydroxy-5-polyprenylbenzoate + 2 Oxidized [2Fe-2S] ferredoxin + H2O (R08770, EC 1.14.15.45). Catalysed by 4-hydroxy-3-polyprenylbenzoate 5-hydroxylase / 2-methoxy-6-polyprenylphenol 4-hydroxylase: IAS62_002501 (89989274).
- 3,4-Dihydroxy-5-polyprenylbenzoate <=> 3-Methoxy-4-hydroxy-5-polyprenylbenzoate. 3,4-Dihydroxy-5-polyprenylbenzoate + S-Adenosyl-L-methionine <=> 3-Methoxy-4-hydroxy-5-polyprenylbenzoate + S-Adenosyl-L-homocysteine (R08771, EC 2.1.1.114). Catalysed by polyprenyldihydroxybenzoate methyltransferase / 3-demethylubiquinol 3-O-methyltransferase: IAS62_004824 (89991595).
- 3-Methoxy-4-hydroxy-5-polyprenylbenzoate <=> 2-Polyprenyl-6-methoxyphenol. 3-Methoxy-4-hydroxy-5-polyprenylbenzoate <=> 2-Polyprenyl-6-methoxyphenol + CO2 (R08772, EC 4.1.1.130). Catalysed by 4-hydroxy-3-methoxy-5-polyprenylbenzoate decarboxylase: IAS62_005027 (89991798).
- 2-Polyprenyl-6-methoxyphenol <=> 2-Polyprenyl-6-methoxy-1,4-benzoquinone. 2-Polyprenyl-6-methoxyphenol + Oxygen <=> 2-Polyprenyl-6-methoxy-1,4-benzoquinone + H2O (R08773, EC 1.14.13.-). Catalysed by 4-hydroxy-3-polyprenylbenzoate 5-hydroxylase / 2-methoxy-6-polyprenylphenol 4-hydroxylase: IAS62_002501.
